One subsystem of Clostridium ljungdahlii DSM 13528_GCF_000143685.1.seed (wupeng1998/PEAR), a genome-scale metabolic model of Clostridium ljungdahlii DSM 13528: 11 reactions and 13 genes.
The model file names no subsystems; reactions are grouped by the subsystem or pathway that their identifiers have in BiGG, VMH, KEGG or MetaCyc, so a group may be only a fragment of its pathway.

- ATP + D-Ribulose => ADP + H+ + D-Ribulose5-phosphate in the cytosol. ATP:D-ribulose 5-phosphotransferase (EC 2.7.1.16, 2.7.1.47), encoded by WP_013236816.1.
- Xylose <=> D-Lyxulose in the cytosol. D-xylose aldose-ketose-isomerase (EC 5.3.1.5), encoded by WP_013238479.1.
- ATP + D-Lyxulose => ADP + H+ + D-Xylulose5-phosphate in the cytosol. ATP:D-xylulose 5-phosphotransferase (EC 2.7.1.17), encoded by WP_023163266.1 or WP_013237822.1 or WP_041705090.1.
- L-ribulose-5-phosphate <=> D-Xylulose5-phosphate in the cytosol. L-ribulose-5-phosphate 4-epimerase (EC 5.1.3.4), encoded by WP_013236815.1.
- UTP + Glucose-1-phosphate => PPi + UDP-glucose in the cytosol. UTP:alpha-D-glucose-1-phosphate uridylyltransferase (EC 2.7.7.9), encoded by WP_013240047.1 or WP_013237133.1.
- NAD + 2-keto-3-deoxygluconate <=> NADH + H+ + 2,5-Diketo-3-deoxy-D-gluconate in the cytosol. 2-Dehydro-3-deoxy-D-gluconate:NAD+ 5-oxidoreductase (EC 1.1.1.125, 1.1.1.127), encoded by WP_013239233.1.
- ATP + L-Lyxulose => ADP + H+ + L-Xylulose 1-phosphate in the cytosol. ATP:L-xylulose 1-phosphotransferase (EC 2.7.1.5), encoded by WP_013240825.1.
- NADP + L-Lyxitol <=> NADPH + H+ + L-Arabinose in the cytosol. L-Arabitol:NADP+ 1-oxidoreductase (EC 1.1.1.21), encoded by WP_013238437.1.
- L-Arabinose <=> L-Ribulose in the cytosol. L-Arabinose aldose-ketose-isomerase (EC 5.3.1.4), encoded by WP_013236814.1.
- ATP + L-Ribulose => ADP + H+ + L-ribulose-5-phosphate in the cytosol. ATP:L-ribulose 5-phosphotransferase (EC 2.7.1.16), encoded by WP_013236816.1.
- L-Lyxulose <=> L-Lyxose in the cytosol. L-lyxose aldose-ketose-isomerase (EC 5.3.1.-), encoded by WP_013240824.1.

Genes: WP_023163266.1, WP_013237822.1, WP_041705090.1, WP_013236815.1, WP_013236816.1, WP_013236814.1, WP_013238479.1, WP_013240047.1, WP_013237133.1, WP_013239233.1, WP_013240825.1, WP_013238437.1, WP_013240824.1

Subsystem: Pentose and glucuronate interconversions